AGORA2 Acinetobacter baumannii Naval 113: Citric acid cycle
Organism: Acinetobacter baumannii Naval 113
19 reactions and 22 genes.

1. succinate dehyrdogenase (SUCD4), EC 1.3.99.1
   FADH2 + Ubiquinone-8 <-> FAD + Ubiquinol-8  (cytosol)
   Genes: (ACINNAV113_RS17335 and ACINNAV113_RS17340) or ACINNAV113_RS17350 or ACINNAV113_RS17345

2. 3-Carboxy-1-hydroxypropyl-ThPP:lipoamide (3CARLPDH), EC 1.2.4.2
   3-Carboxy-1-hydroxypropyl-ThPP + lipoamide <-> S-Succinyldihydrolipoamide + Thiamine diphosphate  (cytosol)
   Genes: 903920.3.2455_13.peg or 903920.3.2456_12.peg or 903920.3.2457_11.peg

3. 2-oxoglutarate dehydrogenase (r0163c), EC 1.2.4.2
   2-Oxoglutarate + H+ + Thiamine diphosphate -> 3-Carboxy-1-hydroxypropyl-ThPP + CO2  (cytosol)
   Genes: 903920.3.2455_13.peg or 903920.3.2456_12.peg or 903920.3.2457_11.peg

4. aconitase (half-reaction A, Citrate hydro-lyase) (ACONTa), EC 4.2.1.3
   Citrate <-> cis-Aconitate + H2O  (cytosol)
   Genes: ACINNAV113_RS05575 or (ACINNAV113_RS07425 and ACINNAV113_RS05575)

5. aconitase (half-reaction B, Isocitrate hydro-lyase) (ACONTb), EC 4.2.1.3
   cis-Aconitate + H2O <-> Isocitrate  (cytosol)
   Genes: ACINNAV113_RS05575 or (ACINNAV113_RS07425 and ACINNAV113_RS05575)

6. Isocitrate Dehydrogenase (NADP) (ICDHy), EC 1.1.1.42
   Isocitrate + NADP+ -> 2-Oxoglutarate + CO2 + NADPH  (cytosol)
   Genes: 903920.3.3637_10.peg or 903920.3.3637_10.peg or 903920.3.3639_7.peg

7. Isocitrate lyase (ICL), EC 4.1.3.1
   Isocitrate -> glyoxylate + Succinate  (cytosol)
   Genes: 903920.3.1232_41.peg

8. succinate dehydrogenase (SUCD1i)
   FAD + Succinate -> FADH2 + Fumarate  (cytosol)

9. fumarate reductase (FRD7), EC 1.3.99.1
   Fumarate + Ubiquinol-8 -> Ubiquinone-8 + Succinate  (cytosol)

10. succinate dehydrogenase (irreversible) (SUCDi), EC 1.3.5.2
   Ubiquinone-8 + Succinate -> Fumarate + Ubiquinol-8  (cytosol)
   Genes: 903920.3.2461_33.peg or 903920.3.2462_29.peg

11. Fumarase (FUM), EC 4.2.1.2
   Fumarate + H2O <-> L-malate  (cytosol)
   Genes: 903920.3.389_34.peg or 903920.3.706_36.peg

12. (S)-Malate:FAD oxidoreductase, irreversible (MALFADOi)
   FAD + L-malate -> FADH2 + Oxaloacetate  (cytosol)
   Genes: ACINNAV113_RS11620

13. citrate synthase (CS), EC 2.3.3.1, 2.3.3.16, 2.3.3.3
   Acetyl-CoA + H2O + Oxaloacetate -> Citrate + CoA + H+  (cytosol)

14. Oxaloacetate synthase, reversible (OAASr), EC 2.3.3.1, 2.3.3.3, 4.1.3.7
   Citrate + CoA + H+ <-> Acetyl-CoA + H2O + Oxaloacetate  (cytosol)
   Genes: 903920.3.2463.peg

15. Malate Dehydrogenase (MDH), EC 1.1.1.299, 1.1.1.37
   L-malate + NAD+ <-> H+ + NADH + Oxaloacetate  (cytosol)
   Genes: 903920.3.2523_38.peg

16. malic enzyme (NAD) (ME1), EC 1.1.1.38
   L-malate + NAD+ -> CO2 + NADH + Pyruvate  (cytosol)
   Genes: ACINNAV113_RS16315

17. succinate dehydrogenase (irreversible) (menaquinone8) (SUCDimq)
   Menaquinone 8 + Succinate -> Fumarate + Menaquinol 8  (cytosol)
   Genes: 903920.3.2461_33.peg or 903920.3.2462_29.peg

18. succinyl-CoA synthetase (ADP-forming) (SUCOAS), EC 6.2.1.5
   ATP + CoA + Succinate <-> ADP + phosphate + Succinyl-CoA  (cytosol)
   Genes: 903920.3.2453_20.peg or 903920.3.2454_21.peg

19. succinyl-CoA:enzyme N6-(dihydrolipoyl)lysine S-succinyltransferase, irreversible (r0556ci)
   dihydrolipoamide + Succinyl-CoA -> S-Succinyldihydrolipoamide + CoA  (cytosol)
   Genes: 903920.3.2455_13.peg or 903920.3.2456_12.peg or 903920.3.2457_11.peg

Genes: 903920.3.2455_13.peg, 903920.3.2456_12.peg, 903920.3.2457_11.peg, ACINNAV113_RS05575, ACINNAV113_RS07425, 903920.3.389_34.peg, 903920.3.706_36.peg, 903920.3.3637_10.peg, 903920.3.3639_7.peg, 903920.3.1232_41.peg, ACINNAV113_RS11620, 903920.3.2523_38.peg, ACINNAV113_RS16315, 903920.3.2463.peg, ACINNAV113_RS17335, ACINNAV113_RS17340, ACINNAV113_RS17350, ACINNAV113_RS17345, 903920.3.2461_33.peg, 903920.3.2462_29.peg, 903920.3.2453_20.peg, 903920.3.2454_21.peg